# Novobiocin biosynthesis - Corynebacterium diphtheriae NCTC11397
KEGG pathway cdip00401
Organism: Corynebacterium diphtheriae NCTC11397 (Prokaryotes > Bacteria > Actinomycetota > Corynebacterium)
The steps and any description are KEGG's general ones. This genome's genes are matched to them by orthology.
Class: Metabolism > Biosynthesis of other secondary metabolites

## Reactions
L-Tyrosine <=> 3-(4-Hydroxyphenyl)pyruvate. L-Tyrosine + 2-Oxoglutarate <=> 3-(4-Hydroxyphenyl)pyruvate + L-Glutamate (R00734, EC 2.6.1.9). Catalysed by histidinol-phosphate aminotransferase: pat (ERS451417_00145), hisC (ERS451417_01587), cobC (ERS451417_01693).
Prephenate => 3-(4-Hydroxyphenyl)pyruvate. Prephenate + NAD+ <=> 3-(4-Hydroxyphenyl)pyruvate + CO2 + NADH + H+ (R01728, EC 1.3.1.12). Catalysed by prephenate dehydrogenase: tyrA (ERS451417_00163).
